Pentose and glucuronate interconversions in an organism or community that the file does not name
Subsystem of FNEB7-bin-1 (celawson87/reverseEcology), a genome-scale metabolic model of an organism or community that the file does not name. It holds 6 reactions and 7 genes.
The model file names no subsystems; reactions are grouped by the subsystem or pathway that their identifiers have in BiGG, VMH, KEGG or MetaCyc, so a group may be only a fragment of its pathway.

- H2O + 2 NAD + UDP-glucose <-> 2 NADH + 3 H+ + UDPglucuronate in the cytosol. UDP glucose NAD 6 oxidoreductase (EC 1.1.1.22), encoded by FNEB7-bin-1_CDS_2243.
- Xylose <-> D-Lyxulose in the cytosol. D xylose aldose ketose isomerase (EC 5.3.1.5), encoded by FNEB7-bin-1_CDS_2740 or FNEB7-bin-1_CDS_2442.
- ATP + D-Lyxulose <-> ADP + H+ + D-Xylulose5-phosphate in the cytosol. ATP:D-xylulose 5-phosphotransferase (EC 2.7.1.17), encoded by FNEB7-bin-1_CDS_2859.
- H2O + NADP + 2,5-Dioxopentanoate -> NADPH + 2-Oxoglutarate + 2 H+ in the cytosol. 2,5-dioxopentanoate:NADP+ 5-oxidoreductase (EC 1.2.1.26, 1.2.1.3), encoded by FNEB7-bin-1_CDS_1479.
- D-Altronate -> H2O + 2-keto-3-deoxygluconate in the cytosol. D altronate hydro lyase 2 dehydro 3 deoxy D gluconate forming (EC 4.2.1.7), encoded by FNEB7-bin-1_CDS_2341.
- D-Mannonate -> H2O + 2-keto-3-deoxygluconate in the cytosol. D-mannonate hydro-lyase (EC 4.2.1.8), encoded by FNEB7-bin-1_CDS_1736.

Genes: FNEB7-bin-1_CDS_2243, FNEB7-bin-1_CDS_2859, FNEB7-bin-1_CDS_2740, FNEB7-bin-1_CDS_2442, FNEB7-bin-1_CDS_1479, FNEB7-bin-1_CDS_2341, FNEB7-bin-1_CDS_1736